# Cardiolipin Biosynthesis CL(i-15:0/a-21:0/i-24:0/a-25:0) (PW580666)

Organism: Bos taurus
Category: Metabolic
Propagated by homology from PW377166

## Summary
Cardiolipin (CL) is an important component of the inner mitochondrial membrane where it constitutes about 20% of the total lipid composition. It is essential for the optimal function of numerous enzymes that are involved in mitochondrial energy metabolism (Wikipedia). Cardiolipin biosynthesis occurs mainly in the mitochondria, but there also exists an alternative synthesis route for CDP-diacylglycerol that takes place in the endoplasmic reticulum. This second route may supplement this pathway. All membrane-localized enzymes are coloured dark green in the image. First, dihydroxyacetone phosphate (or glycerone phosphate) from glycolysis is used by the cytosolic enzyme glycerol-3-phosphate dehydrogenase [NAD(+)] to synthesize sn-glycerol 3-phosphate. Second, the mitochondrial outer membrane enzyme glycerol-3-phosphate acyltransferase esterifies an acyl-group to the sn-1 position of sn-glycerol 3-phosphate to form 1-acyl-sn-glycerol 3-phosphate (lysophosphatidic acid or LPA). Third, the enzyme 1-acyl-sn-glycerol-3-phosphate acyltransferase converts LPA into phosphatidic acid (PA or 1,2-diacyl-sn-glycerol 3-phosphate) by esterifying an acyl-group to the sn-2 position of the glycerol backbone. PA is then transferred to the inner mitochondrial membrane to continue cardiolipin synthesis. Fourth, magnesium-dependent phosphatidate cytidylyltransferase catalyzes the conversion of PA into CDP-diacylglycerol. Fifth, CDP-diacylglycerol--glycerol-3-phosphate 3-phosphatidyltransferase synthesizes phosphatidylglycerophosphate (PGP). Sixth, phosphatidylglycerophosphatase and protein-tyrosine phosphatase dephosphorylates PGP to form phosphatidylglycerol (PG). Last, cardiolipin synthase catalyzes the synthesis of cardiolipin by transferring a phosphatidyl group from a second CDP-diacylglycerol to PG. It requires a divalent metal cation cofactor.

## Reactions among these elements
1. Dihydroxyacetone phosphate + NADH => Glycerol 3-phosphate + NAD; catalyst: Glycerol-3-phosphate dehydrogenase [NAD(+)], cytoplasmic (GPD1)
2. Isopentadecanoyl-CoA + Glycerol 3-phosphate => Coenzyme A + LysoPA(i-15:0/0:0); catalyst: Glycerol-3-phosphate acyltransferase

## Proteins
Glycerol-3-phosphate dehydrogenase [NAD(+)], cytoplasmic (GPD1, Q5EA88); Glycerol-3-phosphate dehydrogenase [NAD(+)], cytoplasmic (GPD1, Q2HJE6); Phosphatidate cytidylyltransferase 2 (CDS2, A0JNC1); CDP-diacylglycerol--glycerol-3-phosphate 3-phosphatidyltransferase, mitochondrial (PGS1, Q2KJ28); Glycerol-3-phosphate acyltransferase; 1-Acyl-sn-glycerol-3-phosphate acyltransferase epsilon; Phosphatidylglycerophosphatase and protein-tyrosine phosphatase 1; Cardiolipin synthase

## Genes in the diagram
GPAM, AGPAT4, PTPMT1, CRLS1

## Metabolites
Anteisoheneicosanoyl-CoA; CDP-DG(i-15:0/a-21:0); CDP-DG(i-24:0/a-25:0); Coenzyme A; Cytidine monophosphate; Cytidine triphosphate; Dihydroxyacetone phosphate; Glycerol 3-phosphate; Hydrogen Ion; Isopentadecanoyl-CoA; LysoPA(i-15:0/0:0); NAD; NADH; PG(16:0/16:0); Phosphate; Pyrophosphate; Water